One subsystem of Lactobacillus delbrueckii subsp. lactis strain CNRZ226 (Tjmoutinho/Lactobacillus), a genome-scale metabolic model of Lactobacillus delbrueckii subsp. lactis: 6 reactions and 1 gene.
The model file names no subsystems; reactions are grouped by the subsystem or pathway that their identifiers have in BiGG, VMH, KEGG or MetaCyc, so a group may be only a fragment of its pathway.

1. Hexanoyl-CoA:acetyl-CoA C-acyltransferase, EC 2.3.1.16
   Acetyl-CoA + Hexanoyl-CoA <-> CoA + 3-Oxooctanoyl-CoA  (cytosol)
   Genes: 29397_._11_._peg_._1769

2. Octanoyl-CoA:acetyl-CoA C-acyltransferase, EC 2.3.1.16
   Acetyl-CoA + Octanoyl-CoA <-> CoA + 3-Oxodecanoyl-CoA  (cytosol)
   Genes: 29397_._11_._peg_._1769

3. myristoyl-CoA:acetylCoA C-myristoyltransferase, EC 2.3.1.155, 2.3.1.16
   Acetyl-CoA + Myristoyl-CoA <-> CoA + 3-Oxopalmitoyl-CoA  (cytosol)
   Genes: 29397_._11_._peg_._1769

4. Decanoyl-CoA:acetyl-CoA C-acyltransferase, EC 2.3.1.16
   Acetyl-CoA + Decanoyl-CoA <-> CoA + 3-Oxododecanoyl-CoA  (cytosol)
   Genes: 29397_._11_._peg_._1769

5. butanoyl-CoA:acetyl-CoA C-butanoyltransferase, EC 2.3.1.16, 2.3.1.9
   Acetyl-CoA + Butyryl-CoA <-> CoA + 3-Oxohexanoyl-CoA  (cytosol)
   Genes: 29397_._11_._peg_._1769 or 29397_._11_._peg_._1769

6. Lauroyl-CoA:acetyl-CoA C-acyltransferase, EC 2.3.1.16
   Acetyl-CoA + Lauroyl-CoA <-> CoA + 3-Oxotetradecanoyl-CoA  (cytosol)
   Genes: 29397_._11_._peg_._1769

Subsystem: Fatty acid elongation